AGORA2 Lachnoclostridium nov ERR1203939: Purine synthesis
Organism: Lachnoclostridium nov ERR1203939
11 reactions and 10 genes.
Reactions are grouped by the subsystem they have in other AGORA2 strains.

1. adenylsuccinate lyase (ADSL1r), EC 4.3.2.2
   N6-(1,2-Dicarboxyethyl)-AMP <-> AMP + Fumarate  (cytoplasm)
   Genes: ERR1203939.contigs.RAST.CDS.3573
   Rhea 16856; KEGG R01083; MetaNetX MNXR95493

2. adenylosuccinate lyase (ADSL2r), EC 4.3.2.2
   (S)-2-[5-Amino-1-(5-phospho-D-ribosyl)imidazole-4-carboxamido]succinate <-> 5-Amino-1-(5-Phospho-D-ribosyl)imidazole-4-carboxamide + Fumarate  (cytoplasm)
   Genes: ERR1203939.contigs.RAST.CDS.3573
   MetaNetX MNXR95494

3. Phosphoribosylaminoimidazolecarboxamide Formyltransferase (AICART), EC 2.1.2.3
   10-Formyltetrahydrofolate + 5-Amino-1-(5-Phospho-D-ribosyl)imidazole-4-carboxamide <-> 5-Formamido-1-(5-phospho-D-ribosyl)imidazole-4-carboxamide + 5,6,7,8-Tetrahydrofolate  (cytoplasm)
   Genes: ERR1203939.contigs.RAST.CDS.77 and ERR1203939.contigs.RAST.CDS.77
   Rhea 22195; KEGG R04560; MetaNetX MNXR95639

4. IMP Cyclohydrolase (IMPC), EC 2.1.2.3, 3.5.4.10
   H2O + IMP <-> 5-Formamido-1-(5-phospho-D-ribosyl)imidazole-4-carboxamide  (cytoplasm)
   Genes: ERR1203939.contigs.RAST.CDS.77 and ERR1203939.contigs.RAST.CDS.77
   Rhea 18448; KEGG R01127; MetaNetX MNXR100783

5. Glutamine Phosphoribosyldiphosphate Amidotransferase (GLUPRT), EC 2.4.2.14
   L-glutamine + H2O + 5-Phospho-alpha-D-ribose 1-diphosphate -> L-glutamate + Diphosphate + 5-Phospho-beta-D-ribosylamine  (cytoplasm)
   Genes: ERR1203939.contigs.RAST.CDS.2142 or ERR1203939.contigs.RAST.CDS.3572
   Rhea 14908; KEGG R01072; MetaNetX MNXR100287

6. phosphoribosylglycinamide synthetase (PRAGS), EC 6.3.4.13
   ATP + Glycine + 5-Phospho-beta-D-ribosylamine -> ADP + N1-(5-Phospho-D-ribosyl)glycinamide + H+ + phosphate  (cytoplasm)
   Genes: ERR1203939.contigs.RAST.CDS.149
   MetaNetX MNXR69784

7. phosphoribosylglycinamide formyltransferase, irreversible (GARFTi), EC 2.1.2.2
   10-Formyltetrahydrofolate + N1-(5-Phospho-D-ribosyl)glycinamide -> N2-Formyl-N1-(5-phospho-D-ribosyl)glycinamide + H+ + 5,6,7,8-Tetrahydrofolate  (cytoplasm)
   Genes: ERR1203939.contigs.RAST.CDS.148
   MetaNetX MNXR2551

8. Phosphoribosylformylglycinamidine Synthase (PRFGS), EC 6.3.5.3
   ATP + N2-Formyl-N1-(5-phospho-D-ribosyl)glycinamide + L-glutamine + H2O -> ADP + 2-(Formamido)-N1-(5-phospho-D-ribosyl)acetamidine + L-glutamate + H+ + phosphate  (cytoplasm)
   Genes: ERR1203939.contigs.RAST.CDS.1699 and unknown gene and ERR1203939.contigs.RAST.CDS.1699
   MetaNetX MNXR103165

9. phosphoribosylaminoimidazole synthase (PRAIS), EC 6.3.3.1
   ATP + 2-(Formamido)-N1-(5-phospho-D-ribosyl)acetamidine -> ADP + 5-amino-1-(5-phospho-D-ribosyl)imidazole + 2 H+ + phosphate  (cytoplasm)
   Genes: ERR1203939.contigs.RAST.CDS.147
   MetaNetX MNXR103157

10. Phosphoribosylaminoimidazole carboxylase (AIRC4), EC 4.1.1.21
   5-amino-1-(5-phospho-D-ribosyl)imidazole + ATP + Bicarbonate -> 5-amino-1-(5-phospho-D-ribosyl)imidazole-4-carboxylate + ADP + H+ + phosphate  (cytoplasm)
   Genes: ERR1203939.contigs.RAST.CDS.146 and unknown gene
   MetaNetX MNXR79878

11. phosphoribosylaminoimidazolesuccinocarboxamide synthase (PRASCSi), EC 6.3.2.6
   5-amino-1-(5-phospho-D-ribosyl)imidazole-4-carboxylate + L-aspartate + ATP -> (S)-2-[5-Amino-1-(5-phospho-D-ribosyl)imidazole-4-carboxamido]succinate + ADP + H+ + phosphate  (cytoplasm)
   Genes: ERR1203939.contigs.RAST.CDS.3571
   MetaNetX MNXR103158